A_niger_iMA871 (ankueken/network_reduction_by_balanced_complexes): Exchange and demand reactions
Organism: an organism or community that the file does not name
234 reactions.

Boundary reactions, extracellular space, enters the system: H2Oe; CO2e; NH3e; HNO3e; O2e; DGLCe; GLACe; FRUe; RHAe; LACTe; MLTe; SUCe; MELIe; STACe; RAFFe; GLCN15LACe; METHOLe; ETHe; GLe; EOLe; AOLe; LAOLe; RIBOLe; XOLe; GALOLe; MNTe; SOTe; MALe; AKGe; ACOe; CITe; FUMe; ICITe; OXALe; OAe; PYRe; SUCCe; ACe; FORe; GALNTe; GLCNTe; KOJAe; LACe; LLACe; TARe; PROPe; GABAe; QTe; SMEe; ALAe; ARGe; ASNe; ASPe; CYSe; GLUe; GLNe; GLYe; HISe; ILEe; LEUe; LYSe; METe; PHEe; PROe; SERe; THRe; TRPe; TYRe; VALe; CITRe; ORNe; NICDe; TANAe; 345THBe; PHPYRe; BAMNe; BNe; ATPe; AMPe; ATNe; HYXNe; URAe; URIe; ADe; QUINe; NICAe; NICDe; XANe; KYNe; 3CPYRDe; DTBe; XANe; 3CPYRDe; GLYNe; ACALe; PROPALe.
Boundary reactions, cytosol, leaves the system: OTA; BIOMASS.
Boundary reactions, extracellular space, leaves the system: H2Oe; CO2e; NH3e; HNO3e; RHAe; METHOLe; ETHe; GLe; EOLe; AOLe; LAOLe; RIBOLe; XOLe; GALOLe; MNTe; SOTe; MALe; AKGe; ACOe; CITe; FUMe; ICITe; OXALe; OAe; PYRe; SUCCe; ACe; FORe; GALNTe; GLCNTe; KOJAe; LACe; LLACe; TARe; PROPe; GABAe; QTe; SMEe; ALAe; ARGe; ASNe; ASPe; CYSe; GLUe; GLNe; GLYe; HISe; ILEe; LEUe; LYSe; METe; PHEe; PROe; SERe; THRe; TRPe; TYRe; VALe; CITRe; ORNe; 345THBe; PHPYRe; BAMNe; BNe; ATPe; AMPe; ATNe; HYXNe; URAe; URIe; ADe; QUINe; NICAe; NICDe; XANe; KYNe; 3CPYRDe; DTBe; 3CPYRDe; GLYNe; ACALe; PROPALe.
Boundary reactions, cytosol, enters the system: C40; C60; C80; C100; C120; C140; C141; C150; C160; C161; C162; C170; C171; C180; C181; C182; C183; C190; C191; C192; C200; AN; PHAC; DMAND; LMAND; BA; SALI; RES; COUM; DMT; TPHTH; PCC; FER; VAN; IND; 3HBA; BUTN; PI; H2SO3; Urea; TRE; MAN; IDOL; SOR; ARAB; LARAB; RIB; RL; XYL; XUL; LXUL; E; EU; GALUNT.